Cardiolipin Biosynthesis CL(20:5(5Z,8Z,11Z,14Z,17Z)/16:0/20:3(11Z,14Z,17Z)/14:0) (SMP0233744)

Organism: Homo sapiens
Category: Metabolite Pathway / Metabolic

Summary
Cardiolipin (CL) is an important component of the inner mitochondrial membrane where it constitutes about 20% of the total lipid composition. It is essential for the optimal function of numerous enzymes that are involved in mitochondrial energy metabolism (Wikipedia). Cardiolipin biosynthesis occurs mainly in the mitochondria, but there also exists an alternative synthesis route for CDP-diacylglycerol that takes place in the endoplasmic reticulum. This second route may supplement this pathway. All membrane-localized enzymes are coloured dark green in the image. First, dihydroxyacetone phosphate (or glycerone phosphate) from glycolysis is used by the cytosolic enzyme glycerol-3-phosphate dehydrogenase [NAD(+)] to synthesize sn-glycerol 3-phosphate. Second, the mitochondrial outer membrane enzyme glycerol-3-phosphate acyltransferase esterifies an acyl-group to the sn-1 position of sn-glycerol 3-phosphate to form 1-acyl-sn-glycerol 3-phosphate (lysophosphatidic acid or LPA). Third, the enzyme 1-acyl-sn-glycerol-3-phosphate acyltransferase converts LPA into phosphatidic acid (PA or 1,2-diacyl-sn-glycerol 3-phosphate) by esterifying an acyl-group to the sn-2 position of the glycerol backbone. PA is then transferred to the inner mitochondrial membrane to continue cardiolipin synthesis. Fourth, magnesium-dependent phosphatidate cytidylyltransferase catalyzes the conversion of PA into CDP-diacylglycerol. Fifth, CDP-diacylglycerol--glycerol-3-phosphate 3-phosphatidyltransferase synthesizes phosphatidylglycerophosphate (PGP). Sixth, phosphatidylglycerophosphatase and protein-tyrosine phosphatase dephosphorylates PGP to form phosphatidylglycerol (PG). Last, cardiolipin synthase catalyzes the synthesis of cardiolipin by transferring a phosphatidyl group from a second CDP-diacylglycerol to PG. It requires a divalent metal cation cofactor.

Reactions among these elements
1. Dihydroxyacetone phosphate + NADH => Glycerol 3-phosphate + NAD; catalyst: Glycerol-3-phosphate dehydrogenase [NAD(+)], cytoplasmic (GPD1)
2. Eicosapentaenoyl-CoA + Glycerol 3-phosphate => Coenzyme A + LysoPA(20:5(5Z,8Z,11Z,14Z,17Z)/0:0); catalyst: Glycerol-3-phosphate acyltransferase (GPAM)

Proteins
Glycerol-3-phosphate dehydrogenase [NAD(+)], cytoplasmic (GPD1, P21695); 1-Acyl-sn-glycerol-3-phosphate acyltransferase epsilon (AGPAT5, Q9NUQ2); Phosphatidate cytidylyltransferase 2 (CDS2, O95674); CDP-diacylglycerol--glycerol-3-phosphate 3-phosphatidyltransferase, mitochondrial (PGS1, Q32NB8); Phosphatidylglycerophosphatase and protein-tyrosine phosphatase 1 (PTPMT1, Q8WUK0); Cardiolipin synthase (CRLS1, Q9UJA2); Glycerol-3-phosphate acyltransferase

Genes in the diagram
GPAM

Metabolites
Coenzyme A; Cytidine monophosphate; Cytidine triphosphate; Dihydroxyacetone phosphate; Eicosapentaenoyl-CoA; Glycerol 3-phosphate; Hydrogen Ion; LysoPA(20:5(5Z,8Z,11Z,14Z,17Z)/0:0); NAD; NADH; PA(20:5(5Z,8Z,11Z,14Z,17Z)/16:0); PG(16:0/16:0); Phosphate; Pyrophosphate; Water

References
PMID 16678169, PMID 21173190, PMID 22409430, PMID 18238778, PMID 16460752, PMID 24549054, PMID 7772607, PMID 14702039, PMID 17974005